One subsystem of The Consensus Genome-Scale Metabolic Model of Yeast (SysBioChalmers/overflow), a genome-scale metabolic model of Saccharomyces cerevisiae S288C: 695 reactions and 30 genes (part 4 of 8).

235. PE (1-16:0, 2-18:1) diacylglycerol (1-18:0, 2-18:1) acyltransferase, ER membrane (reversible), EC 2.3.1.158
   6048.08 prot_P40345 [cytoplasm] + triglyceride (1-18:0, 2-18:1, 3-18:1) [endoplasmic reticulum membrane] + 1-acylglycerophosphoethanolamine (16:0) [endoplasmic reticulum membrane] → diglyceride (1-18:0, 2-18:1) [endoplasmic reticulum membrane] + phosphatidylethanolamine (1-16:0, 2-18:1) [endoplasmic reticulum membrane]
   Genes: LRO1
   Evidence: PMID 22345606

236. diacylglycerol acyltransferase (1-18:0, 2-18:1, 3-18:1), ER membrane, EC 2.3.1.20, 2.3.1.22, 2.3.1.26
   0.0019912 prot_P53629 [cytoplasm] + oleoyl-CoA [endoplasmic reticulum membrane] + diglyceride (1-18:0, 2-18:1) [endoplasmic reticulum membrane] → CoA [endoplasmic reticulum membrane] + triglyceride (1-18:0, 2-18:1, 3-18:1) [endoplasmic reticulum membrane]
   Genes: ARE2
   Evidence: PMID 22345606

237. PE (1-16:1, 2-18:1) diacylglycerol (1-18:0, 2-18:1) acyltransferase, ER membrane (reversible), EC 2.3.1.158
   6048.08 prot_P40345 [cytoplasm] + triglyceride (1-18:0, 2-18:1, 3-18:1) [endoplasmic reticulum membrane] + 1-acylglycerophosphoethanolamine (16:1) [endoplasmic reticulum membrane] → diglyceride (1-18:0, 2-18:1) [endoplasmic reticulum membrane] + phosphatidylethanolamine (1-16:1, 2-18:1) [endoplasmic reticulum membrane]
   Genes: LRO1
   Evidence: PMID 22345606

238. diacylglycerol acyltransferase (1-18:0, 2-18:1, 3-18:1), ER membrane, EC 2.3.1.20, 2.3.1.22, 2.3.1.26
   14.4055 prot_Q08650 [cytoplasm] + oleoyl-CoA [endoplasmic reticulum membrane] + diglyceride (1-18:0, 2-18:1) [endoplasmic reticulum membrane] → CoA [endoplasmic reticulum membrane] + triglyceride (1-18:0, 2-18:1, 3-18:1) [endoplasmic reticulum membrane]
   Genes: DGA1
   Evidence: PMID 22345606

239. PE (1-18:0, 2-18:1) diacylglycerol (1-18:0, 2-18:1) acyltransferase, ER membrane (reversible), EC 2.3.1.158
   6048.08 prot_P40345 [cytoplasm] + triglyceride (1-18:0, 2-18:1, 3-18:1) [endoplasmic reticulum membrane] + 1-acylglycerophosphoethanolamine (18:0) [endoplasmic reticulum membrane] → diglyceride (1-18:0, 2-18:1) [endoplasmic reticulum membrane] + phosphatidylethanolamine (1-18:0, 2-18:1) [endoplasmic reticulum membrane]
   Genes: LRO1
   Evidence: PMID 22345606

240. PE (1-16:0, 2-16:1) diacylglycerol (1-18:0, 2-18:1) acyltransferase, ER membrane, EC 2.3.1.158
   6048.08 prot_P40345 [cytoplasm] + diglyceride (1-18:0, 2-18:1) [endoplasmic reticulum membrane] + phosphatidylethanolamine (1-16:0, 2-16:1) [endoplasmic reticulum membrane] → triglyceride (1-18:0, 2-18:1, 3-16:1) [endoplasmic reticulum membrane] + 1-acylglycerophosphoethanolamine (16:0) [endoplasmic reticulum membrane]
   Genes: LRO1
   Evidence: PMID 22345606

241. PE (1-18:1, 2-16:1) diacylglycerol (1-18:0, 2-18:1) acyltransferase, ER membrane (reversible), EC 2.3.1.158
   6048.08 prot_P40345 [cytoplasm] + triglyceride (1-18:0, 2-18:1, 3-16:1) [endoplasmic reticulum membrane] + 1-acylglycerophosphoethanolamine (18:1) [endoplasmic reticulum membrane] → diglyceride (1-18:0, 2-18:1) [endoplasmic reticulum membrane] + phosphatidylethanolamine (1-18:1, 2-16:1) [endoplasmic reticulum membrane]
   Genes: LRO1
   Evidence: PMID 22345606

242. PE (1-16:1, 2-16:1) diacylglycerol (1-18:0, 2-18:1) acyltransferase, ER membrane, EC 2.3.1.158
   6048.08 prot_P40345 [cytoplasm] + diglyceride (1-18:0, 2-18:1) [endoplasmic reticulum membrane] + phosphatidylethanolamine (1-16:1, 2-16:1) [endoplasmic reticulum membrane] → triglyceride (1-18:0, 2-18:1, 3-16:1) [endoplasmic reticulum membrane] + 1-acylglycerophosphoethanolamine (16:1) [endoplasmic reticulum membrane]
   Genes: LRO1
   Evidence: PMID 22345606

243. PC (1-16:1, 2-16:1) diacylglycerol (1-18:0, 2-18:1) acyltransferase, ER membrane (reversible), EC 2.3.1.158
   6048.08 prot_P40345 [cytoplasm] + triglyceride (1-18:0, 2-18:1, 3-16:1) [endoplasmic reticulum membrane] + 1-acylglycerophosphocholine (16:1) [endoplasmic reticulum membrane] → diglyceride (1-18:0, 2-18:1) [endoplasmic reticulum membrane] + phosphatidylcholine (1-16:1, 2-16:1) [endoplasmic reticulum membrane]
   Genes: LRO1
   Evidence: PMID 22345606

244. PE (1-18:0, 2-16:1) diacylglycerol (1-18:0, 2-18:1) acyltransferase, ER membrane, EC 2.3.1.158
   6048.08 prot_P40345 [cytoplasm] + diglyceride (1-18:0, 2-18:1) [endoplasmic reticulum membrane] + phosphatidylethanolamine (1-18:0, 2-16:1) [endoplasmic reticulum membrane] → triglyceride (1-18:0, 2-18:1, 3-16:1) [endoplasmic reticulum membrane] + 1-acylglycerophosphoethanolamine (18:0) [endoplasmic reticulum membrane]
   Genes: LRO1
   Evidence: PMID 22345606

245. PC (1-18:0, 2-16:1) diacylglycerol (1-18:0, 2-18:1) acyltransferase, ER membrane (reversible), EC 2.3.1.158
   6048.08 prot_P40345 [cytoplasm] + triglyceride (1-18:0, 2-18:1, 3-16:1) [endoplasmic reticulum membrane] + 1-acylglycerophosphocholine (18:0) [endoplasmic reticulum membrane] → diglyceride (1-18:0, 2-18:1) [endoplasmic reticulum membrane] + phosphatidylcholine (1-18:0, 2-16:1) [endoplasmic reticulum membrane]
   Genes: LRO1
   Evidence: PMID 22345606

246. PE (1-18:1, 2-16:1) diacylglycerol (1-18:0, 2-18:1) acyltransferase, ER membrane, EC 2.3.1.158
   6048.08 prot_P40345 [cytoplasm] + diglyceride (1-18:0, 2-18:1) [endoplasmic reticulum membrane] + phosphatidylethanolamine (1-18:1, 2-16:1) [endoplasmic reticulum membrane] → triglyceride (1-18:0, 2-18:1, 3-16:1) [endoplasmic reticulum membrane] + 1-acylglycerophosphoethanolamine (18:1) [endoplasmic reticulum membrane]
   Genes: LRO1
   Evidence: PMID 22345606

247. PC (1-18:1, 2-16:1) diacylglycerol (1-18:0, 2-18:1) acyltransferase, ER membrane (reversible), EC 2.3.1.158
   6048.08 prot_P40345 [cytoplasm] + triglyceride (1-18:0, 2-18:1, 3-16:1) [endoplasmic reticulum membrane] + 1-acylglycerophosphocholine (18:1) [endoplasmic reticulum membrane] → diglyceride (1-18:0, 2-18:1) [endoplasmic reticulum membrane] + phosphatidylcholine (1-18:1, 2-16:1) [endoplasmic reticulum membrane]
   Genes: LRO1
   Evidence: PMID 22345606

248. PE (1-16:0, 2-18:1) diacylglycerol (1-18:0, 2-18:1) acyltransferase, ER membrane, EC 2.3.1.158
   6048.08 prot_P40345 [cytoplasm] + diglyceride (1-18:0, 2-18:1) [endoplasmic reticulum membrane] + phosphatidylethanolamine (1-16:0, 2-18:1) [endoplasmic reticulum membrane] → triglyceride (1-18:0, 2-18:1, 3-18:1) [endoplasmic reticulum membrane] + 1-acylglycerophosphoethanolamine (16:0) [endoplasmic reticulum membrane]
   Genes: LRO1
   Evidence: PMID 22345606

249. PE (1-18:1, 2-18:1) diacylglycerol (1-18:0, 2-18:1) acyltransferase, ER membrane (reversible), EC 2.3.1.158
   6048.08 prot_P40345 [cytoplasm] + triglyceride (1-18:0, 2-18:1, 3-18:1) [endoplasmic reticulum membrane] + 1-acylglycerophosphoethanolamine (18:1) [endoplasmic reticulum membrane] → diglyceride (1-18:0, 2-18:1) [endoplasmic reticulum membrane] + phosphatidylethanolamine (1-18:1, 2-18:1) [endoplasmic reticulum membrane]
   Genes: LRO1
   Evidence: PMID 22345606

250. PE (1-16:1, 2-18:1) diacylglycerol (1-18:0, 2-18:1) acyltransferase, ER membrane, EC 2.3.1.158
   6048.08 prot_P40345 [cytoplasm] + diglyceride (1-18:0, 2-18:1) [endoplasmic reticulum membrane] + phosphatidylethanolamine (1-16:1, 2-18:1) [endoplasmic reticulum membrane] → triglyceride (1-18:0, 2-18:1, 3-18:1) [endoplasmic reticulum membrane] + 1-acylglycerophosphoethanolamine (16:1) [endoplasmic reticulum membrane]
   Genes: LRO1
   Evidence: PMID 22345606

251. PC (1-16:0, 2-18:1) diacylglycerol (1-18:0, 2-18:1) acyltransferase, ER membrane (reversible), EC 2.3.1.158
   6048.08 prot_P40345 [cytoplasm] + triglyceride (1-18:0, 2-18:1, 3-18:1) [endoplasmic reticulum membrane] + 1-acylglycerophosphocholine (16:0) [endoplasmic reticulum membrane] → diglyceride (1-18:0, 2-18:1) [endoplasmic reticulum membrane] + phosphatidylcholine (1-16:0, 2-18:1) [endoplasmic reticulum membrane]
   Genes: LRO1
   Evidence: PMID 22345606

252. PE (1-18:0, 2-18:1) diacylglycerol (1-18:0, 2-18:1) acyltransferase, ER membrane, EC 2.3.1.158
   6048.08 prot_P40345 [cytoplasm] + diglyceride (1-18:0, 2-18:1) [endoplasmic reticulum membrane] + phosphatidylethanolamine (1-18:0, 2-18:1) [endoplasmic reticulum membrane] → triglyceride (1-18:0, 2-18:1, 3-18:1) [endoplasmic reticulum membrane] + 1-acylglycerophosphoethanolamine (18:0) [endoplasmic reticulum membrane]
   Genes: LRO1
   Evidence: PMID 22345606

253. PC (1-16:1, 2-18:1) diacylglycerol (1-18:0, 2-18:1) acyltransferase, ER membrane (reversible), EC 2.3.1.158
   6048.08 prot_P40345 [cytoplasm] + triglyceride (1-18:0, 2-18:1, 3-18:1) [endoplasmic reticulum membrane] + 1-acylglycerophosphocholine (16:1) [endoplasmic reticulum membrane] → diglyceride (1-18:0, 2-18:1) [endoplasmic reticulum membrane] + phosphatidylcholine (1-16:1, 2-18:1) [endoplasmic reticulum membrane]
   Genes: LRO1
   Evidence: PMID 22345606

254. PE (1-18:1, 2-18:1) diacylglycerol (1-18:0, 2-18:1) acyltransferase, ER membrane, EC 2.3.1.158
   6048.08 prot_P40345 [cytoplasm] + diglyceride (1-18:0, 2-18:1) [endoplasmic reticulum membrane] + phosphatidylethanolamine (1-18:1, 2-18:1) [endoplasmic reticulum membrane] → triglyceride (1-18:0, 2-18:1, 3-18:1) [endoplasmic reticulum membrane] + 1-acylglycerophosphoethanolamine (18:1) [endoplasmic reticulum membrane]
   Genes: LRO1
   Evidence: PMID 22345606

255. PC (1-18:0, 2-18:1) diacylglycerol (1-18:0, 2-18:1) acyltransferase, ER membrane (reversible), EC 2.3.1.158
   6048.08 prot_P40345 [cytoplasm] + triglyceride (1-18:0, 2-18:1, 3-18:1) [endoplasmic reticulum membrane] + 1-acylglycerophosphocholine (18:0) [endoplasmic reticulum membrane] → diglyceride (1-18:0, 2-18:1) [endoplasmic reticulum membrane] + phosphatidylcholine (1-18:0, 2-18:1) [endoplasmic reticulum membrane]
   Genes: LRO1
   Evidence: PMID 22345606

256. PC (1-16:0, 2-16:1) diacylglycerol (1-18:0, 2-18:1) acyltransferase, ER membrane, EC 2.3.1.158
   6048.08 prot_P40345 [cytoplasm] + diglyceride (1-18:0, 2-18:1) [endoplasmic reticulum membrane] + phosphatidylcholine (1-16:0, 2-16:1) [endoplasmic reticulum membrane] → triglyceride (1-18:0, 2-18:1, 3-16:1) [endoplasmic reticulum membrane] + 1-acylglycerophosphocholine (16:0) [endoplasmic reticulum membrane]
   Genes: LRO1
   Evidence: PMID 22345606

257. PC (1-16:0, 2-16:1) diacylglycerol (1-18:1, 2-18:1) acyltransferase, ER membrane (reversible), EC 2.3.1.158
   6048.08 prot_P40345 [cytoplasm] + triglyceride (1-18:1, 2-18:1, 3-16:1) [endoplasmic reticulum membrane] + 1-acylglycerophosphocholine (16:0) [endoplasmic reticulum membrane] → diglyceride (1-18:1, 2-18:1) [endoplasmic reticulum membrane] + phosphatidylcholine (1-16:0, 2-16:1) [endoplasmic reticulum membrane]
   Genes: LRO1
   Evidence: PMID 22345606

258. diacylglycerol acyltransferase (1-18:1, 2-18:1, 3-16:0), ER membrane, EC 2.3.1.20, 2.3.1.22, 2.3.1.26
   0.00192637 prot_P25628 [cytoplasm] + palmitoyl-CoA [endoplasmic reticulum membrane] + diglyceride (1-18:1, 2-18:1) [endoplasmic reticulum membrane] → CoA [endoplasmic reticulum membrane] + triglyceride (1-18:1, 2-18:1, 3-16:0) [endoplasmic reticulum membrane]
   Genes: ARE1
   Evidence: PMID 22345606

259. diacylglycerol acyltransferase (1-18:1, 2-18:1, 3-16:0), ER membrane, EC 2.3.1.20, 2.3.1.22, 2.3.1.26
   0.0019912 prot_P53629 [cytoplasm] + palmitoyl-CoA [endoplasmic reticulum membrane] + diglyceride (1-18:1, 2-18:1) [endoplasmic reticulum membrane] → CoA [endoplasmic reticulum membrane] + triglyceride (1-18:1, 2-18:1, 3-16:0) [endoplasmic reticulum membrane]
   Genes: ARE2
   Evidence: PMID 22345606

260. diacylglycerol acyltransferase (1-18:1, 2-18:1, 3-16:0), ER membrane, EC 2.3.1.20, 2.3.1.22, 2.3.1.26
   14.4055 prot_Q08650 [cytoplasm] + palmitoyl-CoA [endoplasmic reticulum membrane] + diglyceride (1-18:1, 2-18:1) [endoplasmic reticulum membrane] → CoA [endoplasmic reticulum membrane] + triglyceride (1-18:1, 2-18:1, 3-16:0) [endoplasmic reticulum membrane]
   Genes: DGA1
   Evidence: PMID 22345606

261. diacylglycerol acyltransferase (1-18:1, 2-18:1, 3-16:1), ER membrane, EC 2.3.1.20, 2.3.1.22, 2.3.1.26
   0.00192637 prot_P25628 [cytoplasm] + palmitoleoyl-CoA(4-) [endoplasmic reticulum membrane] + diglyceride (1-18:1, 2-18:1) [endoplasmic reticulum membrane] → CoA [endoplasmic reticulum membrane] + triglyceride (1-18:1, 2-18:1, 3-16:1) [endoplasmic reticulum membrane]
   Genes: ARE1
   Evidence: PMID 22345606

262. PE (1-16:0, 2-16:1) diacylglycerol (1-18:1, 2-18:1) acyltransferase, ER membrane (reversible), EC 2.3.1.158
   6048.08 prot_P40345 [cytoplasm] + triglyceride (1-18:1, 2-18:1, 3-16:1) [endoplasmic reticulum membrane] + 1-acylglycerophosphoethanolamine (16:0) [endoplasmic reticulum membrane] → diglyceride (1-18:1, 2-18:1) [endoplasmic reticulum membrane] + phosphatidylethanolamine (1-16:0, 2-16:1) [endoplasmic reticulum membrane]
   Genes: LRO1
   Evidence: PMID 22345606

263. diacylglycerol acyltransferase (1-18:1, 2-18:1, 3-16:1), ER membrane, EC 2.3.1.20, 2.3.1.22, 2.3.1.26
   0.0019912 prot_P53629 [cytoplasm] + palmitoleoyl-CoA(4-) [endoplasmic reticulum membrane] + diglyceride (1-18:1, 2-18:1) [endoplasmic reticulum membrane] → CoA [endoplasmic reticulum membrane] + triglyceride (1-18:1, 2-18:1, 3-16:1) [endoplasmic reticulum membrane]
   Genes: ARE2
   Evidence: PMID 22345606

264. PE (1-16:1, 2-16:1) diacylglycerol (1-18:1, 2-18:1) acyltransferase, ER membrane (reversible), EC 2.3.1.158
   6048.08 prot_P40345 [cytoplasm] + triglyceride (1-18:1, 2-18:1, 3-16:1) [endoplasmic reticulum membrane] + 1-acylglycerophosphoethanolamine (16:1) [endoplasmic reticulum membrane] → diglyceride (1-18:1, 2-18:1) [endoplasmic reticulum membrane] + phosphatidylethanolamine (1-16:1, 2-16:1) [endoplasmic reticulum membrane]
   Genes: LRO1
   Evidence: PMID 22345606

265. diacylglycerol acyltransferase (1-18:1, 2-18:1, 3-16:1), ER membrane, EC 2.3.1.20, 2.3.1.22, 2.3.1.26
   14.4055 prot_Q08650 [cytoplasm] + palmitoleoyl-CoA(4-) [endoplasmic reticulum membrane] + diglyceride (1-18:1, 2-18:1) [endoplasmic reticulum membrane] → CoA [endoplasmic reticulum membrane] + triglyceride (1-18:1, 2-18:1, 3-16:1) [endoplasmic reticulum membrane]
   Genes: DGA1
   Evidence: PMID 22345606

266. PE (1-18:0, 2-16:1) diacylglycerol (1-18:1, 2-18:1) acyltransferase, ER membrane (reversible), EC 2.3.1.158
   6048.08 prot_P40345 [cytoplasm] + triglyceride (1-18:1, 2-18:1, 3-16:1) [endoplasmic reticulum membrane] + 1-acylglycerophosphoethanolamine (18:0) [endoplasmic reticulum membrane] → diglyceride (1-18:1, 2-18:1) [endoplasmic reticulum membrane] + phosphatidylethanolamine (1-18:0, 2-16:1) [endoplasmic reticulum membrane]
   Genes: LRO1
   Evidence: PMID 22345606

267. diacylglycerol acyltransferase (1-18:1, 2-18:1, 3-18:0), ER membrane, EC 2.3.1.20, 2.3.1.22, 2.3.1.26
   0.00192637 prot_P25628 [cytoplasm] + stearoyl-CoA [endoplasmic reticulum membrane] + diglyceride (1-18:1, 2-18:1) [endoplasmic reticulum membrane] → CoA [endoplasmic reticulum membrane] + triglyceride (1-18:1, 2-18:1, 3-18:0) [endoplasmic reticulum membrane]
   Genes: ARE1
   Evidence: PMID 22345606

268. diacylglycerol acyltransferase (1-18:1, 2-18:1, 3-18:0), ER membrane, EC 2.3.1.20, 2.3.1.22, 2.3.1.26
   0.0019912 prot_P53629 [cytoplasm] + stearoyl-CoA [endoplasmic reticulum membrane] + diglyceride (1-18:1, 2-18:1) [endoplasmic reticulum membrane] → CoA [endoplasmic reticulum membrane] + triglyceride (1-18:1, 2-18:1, 3-18:0) [endoplasmic reticulum membrane]
   Genes: ARE2
   Evidence: PMID 22345606

269. diacylglycerol acyltransferase (1-18:1, 2-18:1, 3-18:0), ER membrane, EC 2.3.1.20, 2.3.1.22, 2.3.1.26
   14.4055 prot_Q08650 [cytoplasm] + stearoyl-CoA [endoplasmic reticulum membrane] + diglyceride (1-18:1, 2-18:1) [endoplasmic reticulum membrane] → CoA [endoplasmic reticulum membrane] + triglyceride (1-18:1, 2-18:1, 3-18:0) [endoplasmic reticulum membrane]
   Genes: DGA1
   Evidence: PMID 22345606

270. diacylglycerol acyltransferase (1-18:1, 2-18:1, 3-18:1), ER membrane, EC 2.3.1.20, 2.3.1.22, 2.3.1.26
   0.00192637 prot_P25628 [cytoplasm] + oleoyl-CoA [endoplasmic reticulum membrane] + diglyceride (1-18:1, 2-18:1) [endoplasmic reticulum membrane] → CoA [endoplasmic reticulum membrane] + triglyceride (1-18:1, 2-18:1, 3-18:1) [endoplasmic reticulum membrane]
   Genes: ARE1
   Evidence: PMID 22345606

271. PE (1-16:0, 2-18:1) diacylglycerol (1-18:1, 2-18:1) acyltransferase, ER membrane (reversible), EC 2.3.1.158
   6048.08 prot_P40345 [cytoplasm] + triglyceride (1-18:1, 2-18:1, 3-18:1) [endoplasmic reticulum membrane] + 1-acylglycerophosphoethanolamine (16:0) [endoplasmic reticulum membrane] → diglyceride (1-18:1, 2-18:1) [endoplasmic reticulum membrane] + phosphatidylethanolamine (1-16:0, 2-18:1) [endoplasmic reticulum membrane]
   Genes: LRO1
   Evidence: PMID 22345606

272. diacylglycerol acyltransferase (1-18:1, 2-18:1, 3-18:1), ER membrane, EC 2.3.1.20, 2.3.1.22, 2.3.1.26
   0.0019912 prot_P53629 [cytoplasm] + oleoyl-CoA [endoplasmic reticulum membrane] + diglyceride (1-18:1, 2-18:1) [endoplasmic reticulum membrane] → CoA [endoplasmic reticulum membrane] + triglyceride (1-18:1, 2-18:1, 3-18:1) [endoplasmic reticulum membrane]
   Genes: ARE2
   Evidence: PMID 22345606

273. PE (1-16:1, 2-18:1) diacylglycerol (1-18:1, 2-18:1) acyltransferase, ER membrane (reversible), EC 2.3.1.158
   6048.08 prot_P40345 [cytoplasm] + triglyceride (1-18:1, 2-18:1, 3-18:1) [endoplasmic reticulum membrane] + 1-acylglycerophosphoethanolamine (16:1) [endoplasmic reticulum membrane] → diglyceride (1-18:1, 2-18:1) [endoplasmic reticulum membrane] + phosphatidylethanolamine (1-16:1, 2-18:1) [endoplasmic reticulum membrane]
   Genes: LRO1
   Evidence: PMID 22345606

274. diacylglycerol acyltransferase (1-18:1, 2-18:1, 3-18:1), ER membrane, EC 2.3.1.20, 2.3.1.22, 2.3.1.26
   14.4055 prot_Q08650 [cytoplasm] + oleoyl-CoA [endoplasmic reticulum membrane] + diglyceride (1-18:1, 2-18:1) [endoplasmic reticulum membrane] → CoA [endoplasmic reticulum membrane] + triglyceride (1-18:1, 2-18:1, 3-18:1) [endoplasmic reticulum membrane]
   Genes: DGA1
   Evidence: PMID 22345606

275. PE (1-18:0, 2-18:1) diacylglycerol (1-18:1, 2-18:1) acyltransferase, ER membrane (reversible), EC 2.3.1.158
   6048.08 prot_P40345 [cytoplasm] + triglyceride (1-18:1, 2-18:1, 3-18:1) [endoplasmic reticulum membrane] + 1-acylglycerophosphoethanolamine (18:0) [endoplasmic reticulum membrane] → diglyceride (1-18:1, 2-18:1) [endoplasmic reticulum membrane] + phosphatidylethanolamine (1-18:0, 2-18:1) [endoplasmic reticulum membrane]
   Genes: LRO1
   Evidence: PMID 22345606

276. PE (1-16:0, 2-16:1) diacylglycerol (1-18:1, 2-18:1) acyltransferase, ER membrane, EC 2.3.1.158
   6048.08 prot_P40345 [cytoplasm] + diglyceride (1-18:1, 2-18:1) [endoplasmic reticulum membrane] + phosphatidylethanolamine (1-16:0, 2-16:1) [endoplasmic reticulum membrane] → triglyceride (1-18:1, 2-18:1, 3-16:1) [endoplasmic reticulum membrane] + 1-acylglycerophosphoethanolamine (16:0) [endoplasmic reticulum membrane]
   Genes: LRO1
   Evidence: PMID 22345606

277. PE (1-18:1, 2-16:1) diacylglycerol (1-18:1, 2-18:1) acyltransferase, ER membrane (reversible), EC 2.3.1.158
   6048.08 prot_P40345 [cytoplasm] + triglyceride (1-18:1, 2-18:1, 3-16:1) [endoplasmic reticulum membrane] + 1-acylglycerophosphoethanolamine (18:1) [endoplasmic reticulum membrane] → diglyceride (1-18:1, 2-18:1) [endoplasmic reticulum membrane] + phosphatidylethanolamine (1-18:1, 2-16:1) [endoplasmic reticulum membrane]
   Genes: LRO1
   Evidence: PMID 22345606

278. PE (1-16:1, 2-16:1) diacylglycerol (1-18:1, 2-18:1) acyltransferase, ER membrane, EC 2.3.1.158
   6048.08 prot_P40345 [cytoplasm] + diglyceride (1-18:1, 2-18:1) [endoplasmic reticulum membrane] + phosphatidylethanolamine (1-16:1, 2-16:1) [endoplasmic reticulum membrane] → triglyceride (1-18:1, 2-18:1, 3-16:1) [endoplasmic reticulum membrane] + 1-acylglycerophosphoethanolamine (16:1) [endoplasmic reticulum membrane]
   Genes: LRO1
   Evidence: PMID 22345606

279. PC (1-16:1, 2-16:1) diacylglycerol (1-18:1, 2-18:1) acyltransferase, ER membrane (reversible), EC 2.3.1.158
   6048.08 prot_P40345 [cytoplasm] + triglyceride (1-18:1, 2-18:1, 3-16:1) [endoplasmic reticulum membrane] + 1-acylglycerophosphocholine (16:1) [endoplasmic reticulum membrane] → diglyceride (1-18:1, 2-18:1) [endoplasmic reticulum membrane] + phosphatidylcholine (1-16:1, 2-16:1) [endoplasmic reticulum membrane]
   Genes: LRO1
   Evidence: PMID 22345606

280. PE (1-18:0, 2-16:1) diacylglycerol (1-18:1, 2-18:1) acyltransferase, ER membrane, EC 2.3.1.158
   6048.08 prot_P40345 [cytoplasm] + diglyceride (1-18:1, 2-18:1) [endoplasmic reticulum membrane] + phosphatidylethanolamine (1-18:0, 2-16:1) [endoplasmic reticulum membrane] → triglyceride (1-18:1, 2-18:1, 3-16:1) [endoplasmic reticulum membrane] + 1-acylglycerophosphoethanolamine (18:0) [endoplasmic reticulum membrane]
   Genes: LRO1
   Evidence: PMID 22345606

281. PC (1-18:0, 2-16:1) diacylglycerol (1-18:1, 2-18:1) acyltransferase, ER membrane (reversible), EC 2.3.1.158
   6048.08 prot_P40345 [cytoplasm] + triglyceride (1-18:1, 2-18:1, 3-16:1) [endoplasmic reticulum membrane] + 1-acylglycerophosphocholine (18:0) [endoplasmic reticulum membrane] → diglyceride (1-18:1, 2-18:1) [endoplasmic reticulum membrane] + phosphatidylcholine (1-18:0, 2-16:1) [endoplasmic reticulum membrane]
   Genes: LRO1
   Evidence: PMID 22345606

282. PE (1-18:1, 2-16:1) diacylglycerol (1-18:1, 2-18:1) acyltransferase, ER membrane, EC 2.3.1.158
   6048.08 prot_P40345 [cytoplasm] + diglyceride (1-18:1, 2-18:1) [endoplasmic reticulum membrane] + phosphatidylethanolamine (1-18:1, 2-16:1) [endoplasmic reticulum membrane] → triglyceride (1-18:1, 2-18:1, 3-16:1) [endoplasmic reticulum membrane] + 1-acylglycerophosphoethanolamine (18:1) [endoplasmic reticulum membrane]
   Genes: LRO1
   Evidence: PMID 22345606

283. PC (1-18:1, 2-16:1) diacylglycerol (1-18:1, 2-18:1) acyltransferase, ER membrane (reversible), EC 2.3.1.158
   6048.08 prot_P40345 [cytoplasm] + triglyceride (1-18:1, 2-18:1, 3-16:1) [endoplasmic reticulum membrane] + 1-acylglycerophosphocholine (18:1) [endoplasmic reticulum membrane] → diglyceride (1-18:1, 2-18:1) [endoplasmic reticulum membrane] + phosphatidylcholine (1-18:1, 2-16:1) [endoplasmic reticulum membrane]
   Genes: LRO1
   Evidence: PMID 22345606

284. PE (1-16:0, 2-18:1) diacylglycerol (1-18:1, 2-18:1) acyltransferase, ER membrane, EC 2.3.1.158
   6048.08 prot_P40345 [cytoplasm] + diglyceride (1-18:1, 2-18:1) [endoplasmic reticulum membrane] + phosphatidylethanolamine (1-16:0, 2-18:1) [endoplasmic reticulum membrane] → triglyceride (1-18:1, 2-18:1, 3-18:1) [endoplasmic reticulum membrane] + 1-acylglycerophosphoethanolamine (16:0) [endoplasmic reticulum membrane]
   Genes: LRO1
   Evidence: PMID 22345606

285. PE (1-18:1, 2-18:1) diacylglycerol (1-18:1, 2-18:1) acyltransferase, ER membrane (reversible), EC 2.3.1.158
   6048.08 prot_P40345 [cytoplasm] + triglyceride (1-18:1, 2-18:1, 3-18:1) [endoplasmic reticulum membrane] + 1-acylglycerophosphoethanolamine (18:1) [endoplasmic reticulum membrane] → diglyceride (1-18:1, 2-18:1) [endoplasmic reticulum membrane] + phosphatidylethanolamine (1-18:1, 2-18:1) [endoplasmic reticulum membrane]
   Genes: LRO1
   Evidence: PMID 22345606

286. PE (1-16:1, 2-18:1) diacylglycerol (1-18:1, 2-18:1) acyltransferase, ER membrane, EC 2.3.1.158
   6048.08 prot_P40345 [cytoplasm] + diglyceride (1-18:1, 2-18:1) [endoplasmic reticulum membrane] + phosphatidylethanolamine (1-16:1, 2-18:1) [endoplasmic reticulum membrane] → triglyceride (1-18:1, 2-18:1, 3-18:1) [endoplasmic reticulum membrane] + 1-acylglycerophosphoethanolamine (16:1) [endoplasmic reticulum membrane]
   Genes: LRO1
   Evidence: PMID 22345606

287. PC (1-16:0, 2-18:1) diacylglycerol (1-18:1, 2-18:1) acyltransferase, ER membrane (reversible), EC 2.3.1.158
   6048.08 prot_P40345 [cytoplasm] + triglyceride (1-18:1, 2-18:1, 3-18:1) [endoplasmic reticulum membrane] + 1-acylglycerophosphocholine (16:0) [endoplasmic reticulum membrane] → diglyceride (1-18:1, 2-18:1) [endoplasmic reticulum membrane] + phosphatidylcholine (1-16:0, 2-18:1) [endoplasmic reticulum membrane]
   Genes: LRO1
   Evidence: PMID 22345606

288. PE (1-18:0, 2-18:1) diacylglycerol (1-18:1, 2-18:1) acyltransferase, ER membrane, EC 2.3.1.158
   6048.08 prot_P40345 [cytoplasm] + diglyceride (1-18:1, 2-18:1) [endoplasmic reticulum membrane] + phosphatidylethanolamine (1-18:0, 2-18:1) [endoplasmic reticulum membrane] → triglyceride (1-18:1, 2-18:1, 3-18:1) [endoplasmic reticulum membrane] + 1-acylglycerophosphoethanolamine (18:0) [endoplasmic reticulum membrane]
   Genes: LRO1
   Evidence: PMID 22345606

289. PC (1-16:1, 2-18:1) diacylglycerol (1-18:1, 2-18:1) acyltransferase, ER membrane (reversible), EC 2.3.1.158
   6048.08 prot_P40345 [cytoplasm] + triglyceride (1-18:1, 2-18:1, 3-18:1) [endoplasmic reticulum membrane] + 1-acylglycerophosphocholine (16:1) [endoplasmic reticulum membrane] → diglyceride (1-18:1, 2-18:1) [endoplasmic reticulum membrane] + phosphatidylcholine (1-16:1, 2-18:1) [endoplasmic reticulum membrane]
   Genes: LRO1
   Evidence: PMID 22345606

290. PE (1-18:1, 2-18:1) diacylglycerol (1-18:1, 2-18:1) acyltransferase, ER membrane, EC 2.3.1.158
   6048.08 prot_P40345 [cytoplasm] + diglyceride (1-18:1, 2-18:1) [endoplasmic reticulum membrane] + phosphatidylethanolamine (1-18:1, 2-18:1) [endoplasmic reticulum membrane] → triglyceride (1-18:1, 2-18:1, 3-18:1) [endoplasmic reticulum membrane] + 1-acylglycerophosphoethanolamine (18:1) [endoplasmic reticulum membrane]
   Genes: LRO1
   Evidence: PMID 22345606

291. PC (1-18:0, 2-18:1) diacylglycerol (1-18:1, 2-18:1) acyltransferase, ER membrane (reversible), EC 2.3.1.158
   6048.08 prot_P40345 [cytoplasm] + triglyceride (1-18:1, 2-18:1, 3-18:1) [endoplasmic reticulum membrane] + 1-acylglycerophosphocholine (18:0) [endoplasmic reticulum membrane] → diglyceride (1-18:1, 2-18:1) [endoplasmic reticulum membrane] + phosphatidylcholine (1-18:0, 2-18:1) [endoplasmic reticulum membrane]
   Genes: LRO1
   Evidence: PMID 22345606

292. PC (1-16:0, 2-16:1) diacylglycerol (1-18:1, 2-18:1) acyltransferase, ER membrane, EC 2.3.1.158
   6048.08 prot_P40345 [cytoplasm] + diglyceride (1-18:1, 2-18:1) [endoplasmic reticulum membrane] + phosphatidylcholine (1-16:0, 2-16:1) [endoplasmic reticulum membrane] → triglyceride (1-18:1, 2-18:1, 3-16:1) [endoplasmic reticulum membrane] + 1-acylglycerophosphocholine (16:0) [endoplasmic reticulum membrane]
   Genes: LRO1
   Evidence: PMID 22345606

293. PC (1-16:1, 2-16:1) diacylglycerol (1-18:1, 2-18:1) acyltransferase, ER membrane, EC 2.3.1.158
   6048.08 prot_P40345 [cytoplasm] + diglyceride (1-18:1, 2-18:1) [endoplasmic reticulum membrane] + phosphatidylcholine (1-16:1, 2-16:1) [endoplasmic reticulum membrane] → triglyceride (1-18:1, 2-18:1, 3-16:1) [endoplasmic reticulum membrane] + 1-acylglycerophosphocholine (16:1) [endoplasmic reticulum membrane]
   Genes: LRO1
   Evidence: PMID 22345606

294. PC (1-18:0, 2-16:1) diacylglycerol (1-18:1, 2-18:1) acyltransferase, ER membrane, EC 2.3.1.158
   6048.08 prot_P40345 [cytoplasm] + diglyceride (1-18:1, 2-18:1) [endoplasmic reticulum membrane] + phosphatidylcholine (1-18:0, 2-16:1) [endoplasmic reticulum membrane] → triglyceride (1-18:1, 2-18:1, 3-16:1) [endoplasmic reticulum membrane] + 1-acylglycerophosphocholine (18:0) [endoplasmic reticulum membrane]
   Genes: LRO1
   Evidence: PMID 22345606

295. PC (1-18:1, 2-16:1) diacylglycerol (1-18:1, 2-18:1) acyltransferase, ER membrane, EC 2.3.1.158
   6048.08 prot_P40345 [cytoplasm] + diglyceride (1-18:1, 2-18:1) [endoplasmic reticulum membrane] + phosphatidylcholine (1-18:1, 2-16:1) [endoplasmic reticulum membrane] → triglyceride (1-18:1, 2-18:1, 3-16:1) [endoplasmic reticulum membrane] + 1-acylglycerophosphocholine (18:1) [endoplasmic reticulum membrane]
   Genes: LRO1
   Evidence: PMID 22345606

296. PC (1-18:1, 2-18:1) diacylglycerol (1-16:0, 2-16:1) acyltransferase, ER membrane (reversible), EC 2.3.1.158
   6048.08 prot_P40345 [cytoplasm] + triglyceride (1-16:0, 2-16:1, 3-18:1) [endoplasmic reticulum membrane] + 1-acylglycerophosphocholine (18:1) [endoplasmic reticulum membrane] → diglyceride (1-16:0, 2-16:1) [endoplasmic reticulum membrane] + phosphatidylcholine (1-18:1, 2-18:1) [endoplasmic reticulum membrane]
   Genes: LRO1
   Evidence: PMID 22345606

297. PC (1-18:0, 2-16:1) diacylglycerol (1-16:0, 2-16:1) acyltransferase, ER membrane, EC 2.3.1.158
   6048.08 prot_P40345 [cytoplasm] + diglyceride (1-16:0, 2-16:1) [endoplasmic reticulum membrane] + phosphatidylcholine (1-18:0, 2-16:1) [endoplasmic reticulum membrane] → triglyceride (1-16:0, 2-16:1, 3-16:1) [endoplasmic reticulum membrane] + 1-acylglycerophosphocholine (18:0) [endoplasmic reticulum membrane]
   Genes: LRO1
   Evidence: PMID 22345606

298. PC (1-18:1, 2-16:1) diacylglycerol (1-16:0, 2-16:1) acyltransferase, ER membrane, EC 2.3.1.158
   6048.08 prot_P40345 [cytoplasm] + diglyceride (1-16:0, 2-16:1) [endoplasmic reticulum membrane] + phosphatidylcholine (1-18:1, 2-16:1) [endoplasmic reticulum membrane] → triglyceride (1-16:0, 2-16:1, 3-16:1) [endoplasmic reticulum membrane] + 1-acylglycerophosphocholine (18:1) [endoplasmic reticulum membrane]
   Genes: LRO1
   Evidence: PMID 22345606

299. PC (1-18:1, 2-18:1) diacylglycerol (1-16:1, 2-16:1) acyltransferase, ER membrane (reversible), EC 2.3.1.158
   6048.08 prot_P40345 [cytoplasm] + triglyceride (1-16:1, 2-16:1, 3-18:1) [endoplasmic reticulum membrane] + 1-acylglycerophosphocholine (18:1) [endoplasmic reticulum membrane] → diglyceride (1-16:1, 2-16:1) [endoplasmic reticulum membrane] + phosphatidylcholine (1-18:1, 2-18:1) [endoplasmic reticulum membrane]
   Genes: LRO1
   Evidence: PMID 22345606

300. PC (1-16:1, 2-16:1) diacylglycerol (1-16:1, 2-16:1) acyltransferase, ER membrane, EC 2.3.1.158
   6048.08 prot_P40345 [cytoplasm] + diglyceride (1-16:1, 2-16:1) [endoplasmic reticulum membrane] + phosphatidylcholine (1-16:1, 2-16:1) [endoplasmic reticulum membrane] → triglyceride (1-16:1, 2-16:1, 3-16:1) [endoplasmic reticulum membrane] + 1-acylglycerophosphocholine (16:1) [endoplasmic reticulum membrane]
   Genes: LRO1
   Evidence: PMID 22345606

301. PC (1-18:0, 2-16:1) diacylglycerol (1-16:1, 2-16:1) acyltransferase, ER membrane, EC 2.3.1.158
   6048.08 prot_P40345 [cytoplasm] + diglyceride (1-16:1, 2-16:1) [endoplasmic reticulum membrane] + phosphatidylcholine (1-18:0, 2-16:1) [endoplasmic reticulum membrane] → triglyceride (1-16:1, 2-16:1, 3-16:1) [endoplasmic reticulum membrane] + 1-acylglycerophosphocholine (18:0) [endoplasmic reticulum membrane]
   Genes: LRO1
   Evidence: PMID 22345606

302. PC (1-18:1, 2-16:1) diacylglycerol (1-16:1, 2-16:1) acyltransferase, ER membrane, EC 2.3.1.158
   6048.08 prot_P40345 [cytoplasm] + diglyceride (1-16:1, 2-16:1) [endoplasmic reticulum membrane] + phosphatidylcholine (1-18:1, 2-16:1) [endoplasmic reticulum membrane] → triglyceride (1-16:1, 2-16:1, 3-16:1) [endoplasmic reticulum membrane] + 1-acylglycerophosphocholine (18:1) [endoplasmic reticulum membrane]
   Genes: LRO1
   Evidence: PMID 22345606

303. PC (1-18:1, 2-18:1) diacylglycerol (1-18:0, 2-16:1) acyltransferase, ER membrane (reversible), EC 2.3.1.158
   6048.08 prot_P40345 [cytoplasm] + triglyceride (1-18:0, 2-16:1, 3-18:1) [endoplasmic reticulum membrane] + 1-acylglycerophosphocholine (18:1) [endoplasmic reticulum membrane] → diglyceride (1-18:0, 2-16:1) [endoplasmic reticulum membrane] + phosphatidylcholine (1-18:1, 2-18:1) [endoplasmic reticulum membrane]
   Genes: LRO1
   Evidence: PMID 22345606

304. PC (1-16:1, 2-16:1) diacylglycerol (1-18:0, 2-16:1) acyltransferase, ER membrane, EC 2.3.1.158
   6048.08 prot_P40345 [cytoplasm] + diglyceride (1-18:0, 2-16:1) [endoplasmic reticulum membrane] + phosphatidylcholine (1-16:1, 2-16:1) [endoplasmic reticulum membrane] → triglyceride (1-18:0, 2-16:1, 3-16:1) [endoplasmic reticulum membrane] + 1-acylglycerophosphocholine (16:1) [endoplasmic reticulum membrane]
   Genes: LRO1
   Evidence: PMID 22345606

305. PC (1-18:0, 2-16:1) diacylglycerol (1-18:0, 2-16:1) acyltransferase, ER membrane, EC 2.3.1.158
   6048.08 prot_P40345 [cytoplasm] + diglyceride (1-18:0, 2-16:1) [endoplasmic reticulum membrane] + phosphatidylcholine (1-18:0, 2-16:1) [endoplasmic reticulum membrane] → triglyceride (1-18:0, 2-16:1, 3-16:1) [endoplasmic reticulum membrane] + 1-acylglycerophosphocholine (18:0) [endoplasmic reticulum membrane]
   Genes: LRO1
   Evidence: PMID 22345606

306. PC (1-18:1, 2-16:1) diacylglycerol (1-18:0, 2-16:1) acyltransferase, ER membrane, EC 2.3.1.158
   6048.08 prot_P40345 [cytoplasm] + diglyceride (1-18:0, 2-16:1) [endoplasmic reticulum membrane] + phosphatidylcholine (1-18:1, 2-16:1) [endoplasmic reticulum membrane] → triglyceride (1-18:0, 2-16:1, 3-16:1) [endoplasmic reticulum membrane] + 1-acylglycerophosphocholine (18:1) [endoplasmic reticulum membrane]
   Genes: LRO1
   Evidence: PMID 22345606

307. PC (1-18:1, 2-18:1) diacylglycerol (1-18:1, 2-16:1) acyltransferase, ER membrane (reversible), EC 2.3.1.158
   6048.08 prot_P40345 [cytoplasm] + triglyceride (1-18:1, 2-16:1, 3-18:1) [endoplasmic reticulum membrane] + 1-acylglycerophosphocholine (18:1) [endoplasmic reticulum membrane] → diglyceride (1-18:1, 2-16:1) [endoplasmic reticulum membrane] + phosphatidylcholine (1-18:1, 2-18:1) [endoplasmic reticulum membrane]
   Genes: LRO1
   Evidence: PMID 22345606

308. PC (1-16:1, 2-16:1) diacylglycerol (1-18:1, 2-16:1) acyltransferase, ER membrane, EC 2.3.1.158
   6048.08 prot_P40345 [cytoplasm] + diglyceride (1-18:1, 2-16:1) [endoplasmic reticulum membrane] + phosphatidylcholine (1-16:1, 2-16:1) [endoplasmic reticulum membrane] → triglyceride (1-18:1, 2-16:1, 3-16:1) [endoplasmic reticulum membrane] + 1-acylglycerophosphocholine (16:1) [endoplasmic reticulum membrane]
   Genes: LRO1
   Evidence: PMID 22345606

309. PC (1-18:0, 2-16:1) diacylglycerol (1-18:1, 2-16:1) acyltransferase, ER membrane, EC 2.3.1.158
   6048.08 prot_P40345 [cytoplasm] + diglyceride (1-18:1, 2-16:1) [endoplasmic reticulum membrane] + phosphatidylcholine (1-18:0, 2-16:1) [endoplasmic reticulum membrane] → triglyceride (1-18:1, 2-16:1, 3-16:1) [endoplasmic reticulum membrane] + 1-acylglycerophosphocholine (18:0) [endoplasmic reticulum membrane]
   Genes: LRO1
   Evidence: PMID 22345606

310. PC (1-18:1, 2-16:1) diacylglycerol (1-18:1, 2-16:1) acyltransferase, ER membrane, EC 2.3.1.158
   6048.08 prot_P40345 [cytoplasm] + diglyceride (1-18:1, 2-16:1) [endoplasmic reticulum membrane] + phosphatidylcholine (1-18:1, 2-16:1) [endoplasmic reticulum membrane] → triglyceride (1-18:1, 2-16:1, 3-16:1) [endoplasmic reticulum membrane] + 1-acylglycerophosphocholine (18:1) [endoplasmic reticulum membrane]
   Genes: LRO1
   Evidence: PMID 22345606

Subsystem: Glycerolipid metabolism